Cardiolipin Biosynthesis CL(a-13:0/i-13:0/i-22:0/i-22:0)[rac] (SMP0472657)

Organism: Mus musculus
Category: Metabolite Pathway / Metabolic

Description:
Cardiolipin (CL) is an important component of the inner mitochondrial membrane where it constitutes about 20% of the total lipid composition. It is essential for the optimal function of numerous enzymes that are involved in mitochondrial energy metabolism (Wikipedia). Cardiolipin biosynthesis occurs mainly in the mitochondria, but there also exists an alternative synthesis route for CDP-diacylglycerol that takes place in the endoplasmic reticulum. This second route may supplement this pathway. All membrane-localized enzymes are coloured dark green in the image. First, dihydroxyacetone phosphate (or glycerone phosphate) from glycolysis is used by the cytosolic enzyme glycerol-3-phosphate dehydrogenase [NAD(+)] to synthesize sn-glycerol 3-phosphate. Second, the mitochondrial outer membrane enzyme glycerol-3-phosphate acyltransferase esterifies an acyl-group to the sn-1 position of sn-glycerol 3-phosphate to form 1-acyl-sn-glycerol 3-phosphate (lysophosphatidic acid or LPA). Third, the enzyme 1-acyl-sn-glycerol-3-phosphate acyltransferase converts LPA into phosphatidic acid (PA or 1,2-diacyl-sn-glycerol 3-phosphate) by esterifying an acyl-group to the sn-2 position of the glycerol backbone. PA is then transferred to the inner mitochondrial membrane to continue cardiolipin synthesis. Fourth, magnesium-dependent phosphatidate cytidylyltransferase catalyzes the conversion of PA into CDP-diacylglycerol. Fifth, CDP-diacylglycerol--glycerol-3-phosphate 3-phosphatidyltransferase synthesizes phosphatidylglycerophosphate (PGP). Sixth, phosphatidylglycerophosphatase and protein-tyrosine phosphatase dephosphorylates PGP to form phosphatidylglycerol (PG). Last, cardiolipin synthase catalyzes the synthesis of cardiolipin by transferring a phosphatidyl group from a second CDP-diacylglycerol to PG. It requires a divalent metal cation cofactor.

References:
PMID 3027100, PMID 3755721, PMID 3015943, PMID 1721057, PMID 16682971, PMID 16141072